Fusobacterium nucleatum subsp nucleatum ATCC 25586 (Bhagyasri20/ScRNA_seq): genome-scale metabolic model of Fusobacterium nucleatum
File Fusobacterium_nucleatum_subsp_nucleatum_ATCC_25586_AGORA2_fixed.xml in the GitHub repository Bhagyasri20/ScRNA_seq.

The model has 1248 reactions, 1150 metabolites and 519 genes. Metabolites by compartment: cytosol 878, extracellular 136, periplasm 136.
The model file names no subsystems; reactions are grouped by the subsystem or pathway that their identifiers have in BiGG, VMH, KEGG or MetaCyc, so a group may be only a fragment of its pathway.

Subsystems (reactions, genes):
- Exchange and demand reactions: 148, 0
- Transport, periplasmatic: 145, 0
- Glycerophospholipid metabolism: 119, 16
- Cofactor and Prosthetic Group Biosynthesis: 80, 74
- Fatty acid synthesis: 76, 8
- Transport, Inner Membrane: 57, 0
- Transport, Outer Membrane Porin: 56, 0
- Cell Envelope Biosynthesis: 49, 25
- Nucleotide Salvage Pathway: 33, 20
- Alternate Carbon Metabolism: 29, 28
- Lipopolysaccharide Biosynthesis / Recycling: 27, 16
- Butanoate metabolism: 20, 4
- Membrane Lipid Metabolism: 19, 6
- Purine and Pyrimidine Biosynthesis: 18, 22
- Glycolysis / Gluconeogenesis: 16, 18
- Folate Metabolism: 15, 12
- Peptide metabolism: 15, 3
- Cell wall biosynthesis: 13, 4
- Arginine and proline metabolism: 12, 12
- Exchange/demand reaction: 12, 108
- Lysine metabolism: 11, 3
- Pyruvate metabolism: 11, 15
- Tyrosine, Tryptophan, and Phenylalanine Metabolism: 11, 12
- Biotin metabolism: 11, 2
- Nucleotide interconversion: 10, 5
- Transport, Outer Membrane: 10, 0
- Oxidative Phosphorylation: 9, 4
- Pentose phosphate pathway: 9, 7
- Alanine and Aspartate Metabolism: 8, 11
- Threonine and Lysine Metabolism: 8, 4
- Transport, ABC system: 8, 0
- Citric Acid Cycle: 7, 6
- Valine, leucine, and isoleucine metabolism: 7, 7
- Porphyrin and chlorophyll metabolism: 7, 10
- Vitamins and Cofactor Biosynthesis: 6, 6
- Methionine and cysteine metabolism: 6, 7
- Terpenoid backbone biosynthesis: 6, 3
- Inorganic Ion Transport and Metabolism: 6, 0
- Histidine metabolism: 5, 5
- Methionine Metabolism: 4, 5
- Vitamin B12 metabolism: 4, 5
- Cysteine Metabolism: 4, 5
- Glutamate metabolism: 4, 4
- Valine, leucine and isoleucine degradation: 4, 2
- Lipopolysaccharide biosynthesis: 4, 3
- Transport, extracellular: 4, 3
- Cofactor biosynthesis: Thiamine (B1): 4, 4
- TETRAHYDROBIOPTERIN METABOLISM: 3, 1
- COA SYNTHESIS: 3, 3
- Folate biosynthesis: 3, 3
- Anaplerotic Reactions: 3, 3
- Glycine and Serine Metabolism: 3, 3
- Glycine, serine, alanine, and threonine metabolism: 3, 3
- Glutathione metabolism: 3, 2
- Nucleotide Metabolism: 3, 2
- Galactose metabolism: 3, 3
- NAD Metabolism: 3, 2
- Ubiquinone and other terpenoid-quinone biosynthesis: 3, 3
- Pyrimidine catabolism: 3, 4
- Reactions with no subsystem: 3, 4
- Drug metabolism: 3, 1
- Nitrogen metabolism: 2, 2
- Purine synthesis: 2, 3
- Aminosugar metabolism: 2, 2
- Glyoxylate and dicarboxylate metabolism: 2, 1
- Riboflavin metabolism: 2, 2
- Peptidoglycan Metabolism: 2, 2
- Thiamine metabolism: 2, 2
- Purine catabolism: 2, 2
- Glyoxylate Metabolism: 2, 0
- Methylglyoxal Metabolism: 2, 2
- Nucleotides: 1, 2
- Inositol phosphate metabolism: 1, 1
- Transport: 1, 2
- Lipids: 1, 3
- Vitamins & Cofactor Biosynthesis: 1, 1
- Glycogen and sucrose metabolism: 1, 1
- Naphthalene degradation: 1, 1
- TCA cycle: 1, 2
- Cofactor biosynthesis: Vitamin B12: 1, 1
- Central Metabolism: 1, 1
- Biosynthesis of siderophore group nonribosomal peptides: 1, 1
- Carbohydrates and related molecules: 1, 0
- Ubiquinone Biosynthesis: 1, 1
- Phenylalanine, tyrosine and tryptophan biosynthesis: 1, 1
- Urea cycle/amino group metabolism: 1, 0
- Cholesterol metabolism: 1, 1
- Alternate Carbon and Nitrogen source, Dipeptide Metabolism: 1, 3
- Teichoic acid biosynthesis: 1, 1
- Nucleotides and nucleic acids: 1, 1
- Purine metabolism: 1, 0
- Pyrimidine synthesis: 1, 1
- Vitamin B6 metabolism: 1, 1
- Amino Acid Metabolism: 1, 1
- CoA Biosynthesis: 1, 1
- Cofactor and Prosthetic Group Metabolism: 1, 1
- Sulfur metabolism: 1, 1
- Aminosugars metabolism: 1, 2
- Nicotinate and nicotinamide metabolism: 1, 1
- Fatty Acid Degradation: 1, 1
- Fatty acid activation: 1, 1
- Starch and sucrose metabolism: 1, 1
- Amino acids and related molecules: 1, 1
- Phenylalanine metabolism: 1, 3
- Pentose and glucuronate interconversions: 1, 1
- Propanoate metabolism: 1, 1
- Glycine, serine and threonine metabolism: 1, 0
- Tryptophan metabolism: 1, 0
- Respiration: 1, 0
- Tyrosine metabolism: 1, 1

Biomass reaction Biomass0: 0.0030965 10-Formyltetrahydrofolate + 0.0030965 2-Demethylmenaquinone 8 + 0.0030965 5-Methyltetrahydrofolate + 0.0030965 Acyl carrier protein + 0.025011 Peptidoglycan polymer (n subunits) + 0.0030965 Adenosylcobalamin + 0.42793 L-alanine + 0.0030965 S-Adenosyl-L-methionine + 0.2467 L-arginine + 0.20083 L-asparagine + 0.20083 L-aspartate + 40.1102 ATP-energy + 0.0030965 Calcium(2+) + 0.0030965 Chloride + 0.010648 Cardiolipin (tetraoctadecanoyl, n-C18:0) + 0.010648 Cardiolipin (14-methyl-hexadecanoyl, anteiso-C17) + 0.010648 Cardiolipin (15-methyl-hexadecanoyl, iso-C17) + 0.0030965 Coenzyme A + 0.0030965 Co2+ + 0.025011 Core oligosaccharide lipid A + 0.084104 CTP + 0.0030965 Cu2+ + 0.076146 L-cysteine + 0.016021 DATP + 0.016021 DCTP + 0.016021 DGTP + DNA replication + 0.02504 DTDP-L-rhamnose + 0.016021 DTTP + 0.0030965 Flavin adenine dinucleotide oxidized + 0.0030965 Fe2+ + 0.0030965 Fe3+ + 0.21909 L-glutamine + 0.21909 L-glutamate + 0.50987 Glycine + 0.0030965 Reduced glutathione + 0.13541 GTP + 35.5403 Water + 0.079264 L-histidine + 0.2418 L-isoleucine + 0.0030965 Potassium + 0.02504 KDO(2)-lipid IV(A) with laurate + 0.37539 L-leucine + 0.28544 L-lysine + 0.1278 L-methionine + 0.0030965 Magnesium (Mg2+) + 0.0030965 Mn2+ + 0.0030965 Menaquinone 8 + 0.0030965 Nicotinamide adenine dinucleotide + 0.0030965 Nicotinamide adenine dinucleotide phosphate + 0.010648 Phosphatidylethanolamine (dioctadecanoyl, n-C18:0) + 0.010648 Phosphatidylethanolamine (14-methyl-hexadecanoyl, anteiso-C17) + 0.010648 Phosphatidylethanolamine (15-methyl-hexadecanoyl, iso-C17) + 0.010648 Phosphatidylglycerol (dioctadecanoyl, n-C18:0) + 0.010648 Phosphatidylglycerol (14-methyl-hexadecanoyl, anteiso-C17) + 0.010648 Phosphatidylglycerol (15-methyl-hexadecanoyl, iso-C17) + 0.15452 L-phenylalanine + 0.0030965 Protoheme + 0.18435 L-proline + Protein biosynthesis + 0.0030965 Putrescine + 0.0030965 Pyridoxal 5-phosphate + 0.0030965 Ubiquinone-8 + 0.0030965 Riboflavin + RNA transcription + 0.17946 L-serine + 0.0030965 Siroheme + 0.0030965 Sulfate + 0.0030965 Spermidine + 0.0030965 5,6,7,8-Tetrahydrofolate + 0.0030965 Thiamine diphosphate + 0.21107 L-threonine + 0.047202 L-tryptophan + 0.12068 L-tyrosine + 0.025011 Undecaprenyl diphosphate + 0.090832 UTP + 0.35223 L-valine + 0.0030965 Zinc => 0.025011 Peptidoglycan polymer (n-1 subunits) + 40 ADP + 0.0030965 Apoprotein [Acyl Carrier Protein] + Produced biomass + 0.0030965 Cobinamide + 0.0030965 5,6-Dimethylbenzimidazole + 40 Proton + 39.9969 Hydrogenphosphate + 0.4846 Diphosphate